# Nucleotide metabolism - Geothrix sp. PMB-07
KEGG pathway gep01232
Organism: Geothrix sp. PMB-07 (Prokaryotes > Bacteria > Acidobacteriota > Geothrix)
The steps and any description are KEGG's general ones. This genome's genes are matched to them by orthology.
Only part of this genome's gene assignments is listed here.
Class: Pathway map

## Deoxyribonucleotide biosynthesis, ADP/GDP/CDP/UDP => dATP/dGTP/dCTP/dUTP (module M00053, complete in this genome)
Step 1: ADP => dADP. dADP + Thioredoxin disulfide + H2O <=> Thioredoxin + ADP (R02017, EC 1.17.4.1). Catalysed by ribonucleoside-diphosphate reductase alpha chain: Q9293_09565, Q9293_14730; ribonucleoside-diphosphate reductase beta chain: Q9293_14710.
Step 2: dADP <=> dATP. ATP + dADP <=> ADP + dATP (R01137, EC 2.7.4.6). Catalysed by nucleoside-diphosphate kinase: ndk (Q9293_07535).
Step 3: New starting compound: GDP => dGDP. dGDP + Thioredoxin disulfide + H2O <=> GDP + Thioredoxin (R02019, EC 1.17.4.1). Catalysed by ribonucleoside-diphosphate reductase alpha chain: Q9293_09565, Q9293_14730; ribonucleoside-diphosphate reductase beta chain: Q9293_14710.
Step 4: dGDP <=> dGTP. ATP + dGDP <=> ADP + dGTP (R01857, EC 2.7.4.6). Catalysed by nucleoside-diphosphate kinase: ndk.
Step 5: New starting compound: CDP => dCDP. dCDP + Thioredoxin disulfide + H2O <=> Thioredoxin + CDP (R02024, EC 1.17.4.1). Catalysed by ribonucleoside-diphosphate reductase alpha chain: Q9293_09565, Q9293_14730; ribonucleoside-diphosphate reductase beta chain: Q9293_14710.
Step 6: dCDP <=> dCTP. ATP + dCDP <=> ADP + dCTP (R02326, EC 2.7.4.6). Catalysed by nucleoside-diphosphate kinase: ndk.
Step 7: New starting compound: UDP <=> dUDP. dUDP + Thioredoxin disulfide + H2O <=> Thioredoxin + UDP (R02018, EC 1.17.4.1). Catalysed by ribonucleoside-diphosphate reductase alpha chain: Q9293_09565, Q9293_14730; ribonucleoside-diphosphate reductase beta chain: Q9293_14710.
Step 8: dUDP <=> dUTP. ATP + dUDP <=> ADP + dUTP (R02331, EC 2.7.4.6). Catalysed by nucleoside-diphosphate kinase: ndk.

## Pyrimidine deoxyribonucleotide biosynthesis, UDP => dTTP (module M00938, complete in this genome)
Step 1: UDP <=> dUDP. Reaction R02018 (Q9293_09565, Q9293_14730, Q9293_14710), as in step 7 of module M00053.
Step 2: dUDP <=> dUTP. Reaction R02331 (ndk), as in step 8 of module M00053.
Step 3: dUTP => dUMP. dUTP + H2O <=> dUMP + Diphosphate (R02100, EC 3.6.1.23). Catalysed by dUTP diphosphatase: dut (Q9293_15115).
Step 4: dUMP => dTMP. 5,10-Methylenetetrahydrofolate + dUMP + NADPH + H+ <=> Tetrahydrofolate + dTMP + NADP+ (R06613, EC 2.1.1.148). Catalysed by thymidylate synthase (FAD): thyX (Q9293_00230).
Step 5: dTMP => dTDP. ATP + dTMP <=> ADP + dTDP (R02094, EC 2.7.4.9). Catalysed by dTMP kinase: tmk (Q9293_15250).
Step 6: dTDP <=> dTTP. ATP + dTDP <=> ADP + dTTP (R02093, EC 2.7.4.6). Catalysed by nucleoside-diphosphate kinase: ndk.

## Pyrimidine ribonucleotide biosynthesis, UMP => UDP/UTP,CDP/CTP (module M00052, complete in this genome)
Step 1: UMP <=> UDP. ATP + UMP <=> ADP + UDP (R00158, EC 2.7.4.22). Catalysed by uridylate kinase: pyrH (Q9293_01715).
Step 2: UDP <=> UTP. ATP + UDP <=> ADP + UTP (R00156, EC 2.7.4.6). Catalysed by nucleoside-diphosphate kinase: ndk.
Step 3: UTP => CTP. ATP + UTP + Ammonia <=> ADP + Orthophosphate + CTP (R00571, EC 6.3.4.2). Catalysed by CTP synthase: Q9293_02225. Alternatively: ATP + UTP + L-Glutamine + H2O <=> ADP + Orthophosphate + CTP + L-Glutamate (R00573, EC 6.3.4.2). Catalysed by CTP synthase: Q9293_02225.
Step 4: CTP <=> CDP. ATP + CDP <=> ADP + CTP (R00570, EC 2.7.4.6). Catalysed by nucleoside-diphosphate kinase: ndk.

## Adenine ribonucleotide biosynthesis, IMP => ADP,ATP (module M00049, complete in this genome)
Step 1: IMP => N6-(1,2-Dicarboxyethyl)-AMP. GTP + IMP + L-Aspartate <=> GDP + Orthophosphate + N6-(1,2-Dicarboxyethyl)-AMP (R01135, EC 6.3.4.4). Catalysed by adenylosuccinate synthase: Q9293_14205.
Step 2: N6-(1,2-Dicarboxyethyl)-AMP => AMP. N6-(1,2-Dicarboxyethyl)-AMP <=> Fumarate + AMP (R01083, EC 4.3.2.2). Catalysed by adenylosuccinate lyase: purB (Q9293_00025).
Step 3: AMP <=> ADP. ATP + AMP <=> 2 ADP (R00127, EC 2.7.4.3). Catalysed by adenylate kinase: Q9293_17320.
Step 4: ADP <=> ATP. ATP + NDP <=> ADP + Nucleoside triphosphate (R00331, EC 2.7.4.6). Catalysed by nucleoside-diphosphate kinase: ndk.

## Guanine ribonucleotide biosynthesis, IMP => GDP,GTP (module M00050, partly present)
Step 1: IMP => Xanthosine 5'-phosphate. Reaction R01130.
Step 2: Xanthosine 5'-phosphate => GMP. ATP + Xanthosine 5'-phosphate + Ammonia <=> AMP + Diphosphate + GMP (R01230, EC 6.3.5.2). Catalysed by GMP synthase (glutamine-hydrolysing): guaA (Q9293_11340). Alternatively: ATP + Xanthosine 5'-phosphate + L-Glutamine + H2O <=> AMP + Diphosphate + GMP + L-Glutamate (R01231, EC 6.3.5.2). Catalysed by GMP synthase (glutamine-hydrolysing): guaA.
Step 3: GMP <=> GDP. ATP + GMP <=> ADP + GDP (R00332, EC 2.7.4.8). Catalysed by guanylate kinase: gmk (Q9293_00695).
Step 4: GDP <=> GTP. ATP + GDP <=> ADP + GTP (R00330, EC 2.7.4.6). Catalysed by nucleoside-diphosphate kinase: ndk.

## Further reactions
  IMP => Inosine. IMP + H2O <=> Inosine + Orthophosphate (R01126, EC 3.1.3.5). Catalysed by 5'-nucleotidase: Q9293_07650, Q9293_10545; 5'/3'-nucleotidase: surE (Q9293_13725).
  AMP => Adenosine. AMP + H2O <=> Adenosine + Orthophosphate (R00183, EC 3.1.3.5). Catalysed by 5'-nucleotidase: Q9293_07650, Q9293_10545; 5'/3'-nucleotidase: surE.
  Adenosine => Inosine. Adenosine + H2O <=> Inosine + Ammonia (R01560, EC 3.5.4.4). Catalysed by adenosine deaminase: add (Q9293_04935).
  GMP => Guanosine. GMP + H2O <=> Guanosine + Orthophosphate (R01227, EC 3.1.3.5). Catalysed by 5'-nucleotidase: Q9293_07650, Q9293_10545; 5'/3'-nucleotidase: surE.
  Hypoxanthine => IMP. IMP + Diphosphate <=> Hypoxanthine + 5-Phospho-alpha-D-ribose 1-diphosphate (R01132, EC 2.4.2.8). Catalysed by hypoxanthine phosphoribosyltransferase: hpt (Q9293_06175).
  dGMP => Deoxyguanosine. dGMP + H2O <=> Deoxyguanosine + Orthophosphate (R01968, EC 3.1.3.5). Catalysed by 5'-nucleotidase: Q9293_07650, Q9293_10545; 5'/3'-nucleotidase: surE.
  Guanine => GMP. GMP + Diphosphate <=> Guanine + 5-Phospho-alpha-D-ribose 1-diphosphate (R01229, EC 2.4.2.8). Catalysed by hypoxanthine phosphoribosyltransferase: hpt.
  dGMP <=> dGDP. ATP + dGMP <=> ADP + dGDP (R02090, EC 2.7.4.8). Catalysed by guanylate kinase: gmk.
  Uracil => UMP. UMP + Diphosphate <=> Uracil + 5-Phospho-alpha-D-ribose 1-diphosphate (R00966, EC 2.4.2.9). Catalysed by uracil phosphoribosyltransferase: upp (Q9293_00475); pyrimidine operon attenuation protein / uracil phosphoribosyltransferase: pyrR (Q9293_13505).
  UMP => Uridine. UMP + H2O <=> Uridine + Orthophosphate (R00963, EC 3.1.3.5). Catalysed by 5'-nucleotidase: Q9293_07650, Q9293_10545; 5'/3'-nucleotidase: surE.
  Uridine => UMP. ATP + Uridine <=> ADP + UMP (R00964, EC 2.7.1.48). Catalysed by uridine kinase: udk (Q9293_09410).
  Uridine => UMP. GTP + Uridine <=> GDP + UMP (R00968, EC 2.7.1.48). Catalysed by uridine kinase: udk.
  Uridine <=> Uracil. Uridine + Orthophosphate <=> Uracil + alpha-D-Ribose 1-phosphate (R01876, EC 2.4.2.2). Catalysed by pyrimidine-nucleoside phosphorylase: Q9293_01125.
  CMP => Cytidine. CMP + H2O <=> Cytidine + Orthophosphate (R00511, EC 3.1.3.5). Catalysed by 5'-nucleotidase: Q9293_07650, Q9293_10545; 5'/3'-nucleotidase: surE.
  Cytidine => CMP. ATP + Cytidine <=> ADP + CMP (R00513, EC 2.7.1.48). Catalysed by uridine kinase: udk.
  CMP <=> CDP. ATP + CMP <=> ADP + CDP (R00512, EC 2.7.4.25). Catalysed by CMP/dCMP kinase: cmk (Q9293_04225).
  Cytidine => CMP. GTP + Cytidine <=> GDP + CMP (R00517, EC 2.7.1.48). Catalysed by uridine kinase: udk.
  Cytidine => Uridine. Cytidine + H2O <=> Uridine + Ammonia (R01878, EC 3.5.4.5). Catalysed by cytidine deaminase: Q9293_01345.
  Cytidine <=> Cytosine. Cytidine + Orthophosphate <=> Cytosine + alpha-D-Ribose 1-phosphate (R02296, EC 2.4.2.2). Catalysed by pyrimidine-nucleoside phosphorylase: Q9293_01125.
  dCMP => dUMP. dCMP + H2O <=> dUMP + Ammonia (R01663, EC 3.5.4.12). Catalysed by dCMP deaminase: Q9293_04780.
  dUMP => dUDP. ATP + dUMP <=> ADP + dUDP (R02098, EC 2.7.4.9). Catalysed by dTMP kinase: tmk.
  dUMP => Deoxyuridine. dUMP + H2O <=> Deoxyuridine + Orthophosphate (R02102, EC 3.1.3.5). Catalysed by 5'-nucleotidase: Q9293_07650, Q9293_10545; 5'/3'-nucleotidase: surE.
  Deoxyuridine => dUMP. ATP + Deoxyuridine <=> ADP + dUMP (R02099, EC 2.7.1.21). Catalysed by thymidine kinase: Q9293_08510.
  dCMP => Deoxycytidine. dCMP + H2O <=> Deoxycytidine + Orthophosphate (R01664, EC 3.1.3.5). Catalysed by 5'-nucleotidase: Q9293_07650, Q9293_10545; 5'/3'-nucleotidase: surE.
  dCMP <=> dCDP. ATP + dCMP <=> ADP + dCDP (R01665, EC 2.7.4.25). Catalysed by CMP/dCMP kinase: cmk.
  Deoxycytidine => Deoxyuridine. Deoxycytidine + H2O <=> Deoxyuridine + Ammonia (R02485, EC 3.5.4.5). Catalysed by cytidine deaminase: Q9293_01345.
  dCTP => dUTP. dCTP + H2O <=> dUTP + Ammonia (R02325, EC 3.5.4.13). Catalysed by dCTP deaminase: dcd (Q9293_02630).
  dTMP => Thymidine. dTMP + H2O <=> Thymidine + Orthophosphate (R01569, EC 3.1.3.5). Catalysed by 5'-nucleotidase: Q9293_07650, Q9293_10545; 5'/3'-nucleotidase: surE.
  Thymidine => dTMP. ATP + Thymidine <=> ADP + dTMP (R01567, EC 2.7.1.21). Catalysed by thymidine kinase: Q9293_08510.
  Thymidine <=> Thymine. Thymidine + Orthophosphate <=> Thymine + 2-Deoxy-D-ribose 1-phosphate (R01570, EC 2.4.2.2). Catalysed by pyrimidine-nucleoside phosphorylase: Q9293_01125.
  dTTP => dTMP. dTTP + H2O <=> dTMP + Diphosphate (R11323, EC 3.6.1.9, 3.6.1.-). Catalysed by nucleoside triphosphate diphosphatase: mazG (Q9293_06445); nucleoside triphosphate pyrophosphatase: Q9293_16335.
  Xanthine => Xanthosine 5'-phosphate. Xanthosine 5'-phosphate + Diphosphate <=> Xanthine + 5-Phospho-alpha-D-ribose 1-diphosphate (R02142, EC 2.4.2.8). Catalysed by hypoxanthine phosphoribosyltransferase: hpt.
  Xanthosine 5'-phosphate => Xanthosine. Xanthosine 5'-phosphate + H2O <=> Xanthosine + Orthophosphate (R02719, EC 3.1.3.5). Catalysed by 5'-nucleotidase: Q9293_07650, Q9293_10545; 5'/3'-nucleotidase: surE.
  ATP => AMP. ATP + H2O <=> AMP + Diphosphate (R00087, EC 3.6.1.9). Catalysed by nucleoside triphosphate diphosphatase: mazG.
  ATP => dATP. ATP + Formate <=> dATP + CO2 + H2O (R11634, EC 1.1.98.6). Catalysed by ribonucleoside-triphosphate reductase (formate): Q9293_14725.
  GTP => GMP. GTP + H2O <=> GMP + Diphosphate (R00426, EC 3.6.1.9). Catalysed by nucleoside triphosphate diphosphatase: mazG.
  GTP => dGTP. GTP + Formate <=> dGTP + CO2 + H2O (R11633, EC 1.1.98.6). Catalysed by ribonucleoside-triphosphate reductase (formate): Q9293_14725.
  UTP => UMP. UTP + H2O <=> UMP + Diphosphate (R00662, EC 3.6.1.9, 3.6.1.-). Catalysed by nucleoside triphosphate diphosphatase: mazG; nucleoside triphosphate pyrophosphatase: Q9293_16335; UTP pyrophosphatase: Q9293_06375.
  UTP => dUTP. UTP + Formate <=> dUTP + CO2 + H2O (R11635, EC 1.1.98.6). Catalysed by ribonucleoside-triphosphate reductase (formate): Q9293_14725.
  CTP => CMP. CTP + H2O <=> CMP + Diphosphate (R00515, EC 3.6.1.9, 3.6.1.-). Catalysed by nucleoside triphosphate diphosphatase: mazG; nucleoside triphosphate pyrophosphatase: Q9293_16335.
  CTP => dCTP. CTP + Formate <=> dCTP + CO2 + H2O (R11636, EC 1.1.98.6). Catalysed by ribonucleoside-triphosphate reductase (formate): Q9293_14725.
  XTP => Xanthosine 5'-phosphate. XTP + H2O <=> Xanthosine 5'-phosphate + Diphosphate (R02720, EC 3.6.1.66). Catalysed by XTP/dITP diphosphohydrolase: rdgB (Q9293_02025).
  dIDP <=> dITP. ATP + dIDP <=> ADP + dITP (R03530, EC 2.7.4.6). Catalysed by nucleoside-diphosphate kinase: ndk.
  dITP => 2'-Deoxyinosine 5'-phosphate. dITP + H2O <=> 2'-Deoxyinosine 5'-phosphate + Diphosphate (R03531, EC 3.6.1.66). Catalysed by XTP/dITP diphosphohydrolase: rdgB.
  2'-Deoxyinosine 5'-phosphate => Deoxyinosine. 2'-Deoxyinosine 5'-phosphate + H2O <=> Deoxyinosine + Orthophosphate (R12958, EC 3.1.3.5). Catalysed by 5'-nucleotidase: Q9293_07650, Q9293_10545; 5'/3'-nucleotidase: surE.
  IDP <=> ITP. ATP + IDP <=> ADP + ITP (R00722, EC 2.7.4.6). Catalysed by nucleoside-diphosphate kinase: ndk.
  dAMP <=> dADP. ATP + dAMP <=> ADP + dADP (R01547, EC 2.7.4.3). Catalysed by adenylate kinase: Q9293_17320.
  dAMP => Deoxyadenosine. dAMP + H2O <=> Deoxyadenosine + Orthophosphate (R02088, EC 3.1.3.5). Catalysed by 5'-nucleotidase: Q9293_07650, Q9293_10545; 5'/3'-nucleotidase: surE.
  Deoxyadenosine => Deoxyinosine. Deoxyadenosine + H2O <=> Deoxyinosine + Ammonia (R02556, EC 3.5.4.4). Catalysed by adenosine deaminase: add.

## Modules complete in this genome
  Adenine ribonucleotide biosynthesis, IMP => ADP,ATP (M00049)
  Pyrimidine ribonucleotide biosynthesis, UMP => UDP/UTP,CDP/CTP (M00052)
  Deoxyribonucleotide biosynthesis, ADP/GDP/CDP/UDP => dATP/dGTP/dCTP/dUTP (M00053)
  Pyrimidine deoxyribonucleotide biosynthesis, UDP => dTTP (M00938)
